One subsystem of iCre1355_hetero (FarukEfe/McMasterU-iGEM-2025-Modelling), a genome-scale metabolic model of Chlamydomonas reinhardtii: 19 reactions and 12 genes.

1. (3R)-3-Hydroxybutanoyl-CoA hydro-lyase, EC 4.2.1.55
   (R)-3-Hydroxybutanoyl-CoA ⇌ Crotonoyl-CoA + H2O  (cytosol)
   Genes: Cre02.g091850.t1.2

2. butanoyl-CoA:(acceptor) 2,3-oxidoreductase
   Butanoyl-CoA + NAD+ ⇌ Crotonoyl-CoA + NADH + H+  (cytosol)
   Genes: Cre06.g296400.t1.2

3. 3-Hydroxybutanoyl-CoA hydro-lyase
   (S)-3-Hydroxybutanoyl-CoA ⇌ Crotonoyl-CoA + H2O  (cytosol)
   Genes: Cre16.g695050.t1.2 or Cre02.g091850.t1.2

4. 3-Hydroxybutanoate:NAD+ oxidoreductase, mitochondria
   (R)-3-Hydroxybutanoate + NAD+ ⇌ Acetoacetate + NADH + H+  (mitochondria)
   Genes: Cre07.g352450.t1.2

5. 3-Hydroxybutanoate:NAD+ oxidoreductase, glyoxysome, EC 1.1.1.30
   (R)-3-Hydroxybutanoate + NAD+ ⇌ Acetoacetate + NADH + H+  (glyoxysome)
   Genes: Cre07.g352450.t1.2

6. 2-Acetolactate pyruvate-lyase (carboxylating), chloroplast, EC 2.2.1.6
   2-(alpha-Hydroxyethyl)thiamine diphosphate + Pyruvate → (S)-2-Acetolactate + Thiamine diphosphate  (chloroplast)
   Genes: Cre01.g055453.t1.1 and Cre09.g386758.t1.1

7. 2-Acetolactate pyruvate-lyase (carboxylating), mitochondria, EC 2.2.1.6
   2-(alpha-Hydroxyethyl)thiamine diphosphate + Pyruvate → (S)-2-Acetolactate + Thiamine diphosphate  (mitochondria)
   Genes: Cre01.g055453.t1.1 and Cre09.g386758.t1.1

8. butanal:NAD+ oxidoreductase (CoA-acylating)
   Butanal + CoA + NAD+ → Butanoyl-CoA + NADH + H+  (cytosol)
   Genes: Cre17.g746997.t1.1

9. butanoyl-CoA:acetate CoA transferase
   Butanoyl-CoA + Acetate ⇌ Butyrate (n-C4:0) + Acetyl-CoA  (cytosol)

10. butanal:NAD+ oxidoreductase (CoA-acylating), chloroplast, EC 1.2.1.10, 1.2.1.57, 1.2.1.87
   Butanal + CoA + NAD+ → Butanoyl-CoA + NADH + H+  (chloroplast)
   Genes: Cre17.g746997.t1.1

11. butanol synthase, EC 1.1.1, 1.1.1.-
   Butanal + NADH + H+ → 1-Butanol + NAD+  (cytosol)
   Genes: Cre09.g398252.t1.1

12. butanol synthase (NADPH), EC 1.1.1, 1.1.1.-, 1.1.1.1
   Butanal + NADPH + H+ → 1-Butanol + NADP+  (cytosol)
   Genes: Cre09.g398252.t1.1

13. succinate-semialdehyde:NAD+ oxidoreductase, chloroplast, EC 1.2.1.16, 1.2.1.24
   Succinic semialdehyde + NAD+ + H2O → Succinate + NADH + 2 H+  (chloroplast)
   Genes: Cre08.g381702.t1.1

14. succinate-semialdehyde:NAD+ oxidoreductase, mitochondria
   Succinic semialdehyde + NAD+ + H2O → Succinate + NADH + 2 H+  (mitochondria)
   Genes: Cre08.g381702.t1.1

15. 3-Hydroxybutanoyl-CoA hydro-lyase, mitochondria
   (S)-3-Hydroxybutanoyl-CoA ⇌ Crotonoyl-CoA + H2O  (mitochondria)
   Genes: Cre10.g463150.t1.1 or Cre16.g695050.t1.2 or Cre03.g190850.t1.2

16. 3-Hydroxybutanoyl-CoA:NADP+ oxidoreductase, EC 1.1.1.157, 1.1.1.35
   Acetoacetyl-CoA + NADPH + H+ ⇌ (S)-3-Hydroxybutanoyl-CoA + NADP+  (cytosol)
   Genes: Cre12.g534350.t1.2

17. 3-Hydroxybutanoyl-CoA:NAD+ oxidoreductase
   (S)-3-Hydroxybutanoyl-CoA + NAD+ → Acetoacetyl-CoA + NADH + H+  (cytosol)
   Genes: Cre16.g695050.t1.2

18. 3-Hydroxybutanoyl-CoA:NADP+ oxidoreductase, mitochondria, EC 1.1.1.157, 1.1.1.35
   Acetoacetyl-CoA + NADPH + H+ ⇌ (S)-3-Hydroxybutanoyl-CoA + NADP+  (mitochondria)
   Genes: Cre12.g534350.t1.2

19. 3-Hydroxybutanoyl-CoA:NAD+ oxidoreductase, mitochondria
   (S)-3-Hydroxybutanoyl-CoA + NAD+ → Acetoacetyl-CoA + NADH + H+  (mitochondria)
   Genes: Cre16.g695050.t1.2 or Cre03.g190850.t1.2

Genes: Cre06.g296400.t1.2, Cre16.g695050.t1.2, Cre02.g091850.t1.2, Cre10.g463150.t1.1, Cre03.g190850.t1.2, Cre12.g534350.t1.2, Cre07.g352450.t1.2, Cre01.g055453.t1.1, Cre09.g386758.t1.1, Cre17.g746997.t1.1, Cre09.g398252.t1.1, Cre08.g381702.t1.1

Subsystem: Butanoate metabolism